# Cardiolipin Biosynthesis CL(18:0/22:6(4Z,7Z,10Z,13Z,16Z,19Z)/20:2(11Z,14Z)/22:6(4Z,7Z,10Z,13Z,16Z,19Z)) (SMP0651605)

Organism: Rattus norvegicus
Category: Metabolite Pathway / Metabolic

## Summary
Cardiolipin (CL) is an important component of the inner mitochondrial membrane where it constitutes about 20% of the total lipid composition. It is essential for the optimal function of numerous enzymes that are involved in mitochondrial energy metabolism (Wikipedia). Cardiolipin biosynthesis occurs mainly in the mitochondria, but there also exists an alternative synthesis route for CDP-diacylglycerol that takes place in the endoplasmic reticulum. This second route may supplement this pathway. All membrane-localized enzymes are coloured dark green in the image. First, dihydroxyacetone phosphate (or glycerone phosphate) from glycolysis is used by the cytosolic enzyme glycerol-3-phosphate dehydrogenase [NAD(+)] to synthesize sn-glycerol 3-phosphate. Second, the mitochondrial outer membrane enzyme glycerol-3-phosphate acyltransferase esterifies an acyl-group to the sn-1 position of sn-glycerol 3-phosphate to form 1-acyl-sn-glycerol 3-phosphate (lysophosphatidic acid or LPA). Third, the enzyme 1-acyl-sn-glycerol-3-phosphate acyltransferase converts LPA into phosphatidic acid (PA or 1,2-diacyl-sn-glycerol 3-phosphate) by esterifying an acyl-group to the sn-2 position of the glycerol backbone. PA is then transferred to the inner mitochondrial membrane to continue cardiolipin synthesis. Fourth, magnesium-dependent phosphatidate cytidylyltransferase catalyzes the conversion of PA into CDP-diacylglycerol. Fifth, CDP-diacylglycerol--glycerol-3-phosphate 3-phosphatidyltransferase synthesizes phosphatidylglycerophosphate (PGP). Sixth, phosphatidylglycerophosphatase and protein-tyrosine phosphatase dephosphorylates PGP to form phosphatidylglycerol (PG). Last, cardiolipin synthase catalyzes the synthesis of cardiolipin by transferring a phosphatidyl group from a second CDP-diacylglycerol to PG. It requires a divalent metal cation cofactor.

## References
PMID 15057822, PMID 22673903, PMID 15489334, PMID 15632090